One subsystem of AGORA2 Bacillus cereus BAG5O 1, a genome-scale metabolic model of Bacillus cereus BAG5O 1, version 2.01: 203 reactions and 83 genes (part 2 of 2).

- 1-isotetradecanoyl-sn-glycerol 3-phosphate (12-methyl-tridecanoyl, iso-C14) + fa1coa,Iso-C14:0 CoA Isotetradecanoyl-CoA → CoA + H+ + 1,2-diisotetradecanoyl-sn-glycerol 3-phosphate (12-methyl-tridecanoyl, iso-C14) in the cytosol. isotetradecanoyl-1-acylglycerol-3-phosphate O-acyltransferase (EC 2.3.1.51), encoded by IEC_RS07195 or WP_000277794.1 or WP_000616570.1 or IEC_RS24215. MetaNetX MNXR28673.
- CTP + H+ + 1,2-diisotetradecanoyl-sn-glycerol 3-phosphate (12-methyl-tridecanoyl, iso-C14) → CDP-1,2-diisotetradecanoylglycerol (12-methyl-tridecanoyl, iso-C14) + Diphosphate in the cytosol. isotetradecanoyl-phosphatidate cytidylyltransferase (EC 2.7.7.41), encoded by WP_000813595.1 or IEC_RS14635. MetaNetX MNXR80503.
- CDP-1,2-diisotetradecanoylglycerol (12-methyl-tridecanoyl, iso-C14) + Glycerol 3-phosphate → CMP + H+ + Phosphatidylglycerophosphate (12-methyltridecanoyl, iso-C14) in the cytosol. isotetradecanoyl-CDPdiacylglycerolsn-glycerol-3-phosphate 3-phosphatidyltransferase (EC 2.7.8.5), encoded by WP_001052980.1 or IEC_RS14440. MetaNetX MNXR28718.
- H2O + Phosphatidylglycerophosphate (12-methyltridecanoyl, iso-C14) → Phosphatidylglycerol (12-methyltridecanoyl, iso-C14) + phosphate in the cytosol. isotetradecanoyl-Phosphatidylglycerophosphate phosphohydrolase (EC 3.1.3.27), encoded by WP_000665097.1 or (IEC_RS07520 or IEC_RS19690 or IEC_RS02645). MetaNetX MNXR28724.
- CDP-1,2-diisotetradecanoylglycerol (12-methyl-tridecanoyl, iso-C14) + L-serine → CMP + H+ + Phosphatidylserine (12-methyl-tridecanoyl, iso-C14) in the cytosol. isotetradecanoyl-CDPdiacylglycerol-serine O-phosphatidyltransferase (EC 2.7.8.8), encoded by WP_002047420.1 or IEC_RS01200 or IEC_RS03320 or WP_000285424.1. MetaNetX MNXR28685.
- H+ + Phosphatidylserine (12-methyl-tridecanoyl, iso-C14) → CO2 + Phosphatidylethanolamine (12-methyl-tridecanoyl, iso-C14) in the cytosol. isotetradecanoyl-phosphatidylserine decarboxylase (EC 4.1.1.65), encoded by WP_001254986.1 or IEC_RS17565. MetaNetX MNXR28691.
- Glycerol 3-phosphate + H+ + fa3coa,Iso-C15:0 CoA Isopentadecanoyl-CoA → 1-isopentadecanoyl-sn-glycerol 3-phosphate (13-methyl-tetradecanoyl, iso-C15) + CoA in the cytosol. isopentadecanoyl-glycerol-3-phosphate O-acyltransferase (EC 2.3.1.15), encoded by (WP_000258971.1 or WP_000610842.1) or (IEC_RS13410 and IEC_RS14790). MetaNetX MNXR28665.
- 1-isopentadecanoyl-sn-glycerol 3-phosphate (13-methyl-tetradecanoyl, iso-C15) + fa3coa,Iso-C15:0 CoA Isopentadecanoyl-CoA → CoA + H+ + 1,2-diisopentadecanoyl-sn-glycerol 3-phosphate (13-methyl-tetradecanoyl, iso-C15) in the cytosol. isopentadecanoyl-1-acylglycerol-3-phosphate O-acyltransferase (EC 2.3.1.51), encoded by IEC_RS24215 or WP_000616570.1 or WP_000277794.1 or IEC_RS07195. MetaNetX MNXR28674.
- CTP + H+ + 1,2-diisopentadecanoyl-sn-glycerol 3-phosphate (13-methyl-tetradecanoyl, iso-C15) → CDP-1,2-diisopentadecanoylglycerol (13-methyl-tetradecanoyl, iso-C15) + Diphosphate in the cytosol. isopentadecanoyl-phosphatidate cytidylyltransferase (EC 2.7.7.41), encoded by WP_000813595.1 or IEC_RS14635. MetaNetX MNXR80504.
- CDP-1,2-diisopentadecanoylglycerol (13-methyl-tetradecanoyl, iso-C15) + Glycerol 3-phosphate → CMP + H+ + Phosphatidylglycerophosphate (13-methyltetradecanoyl, iso-C15) in the cytosol. isopentadecanoyl-CDPdiacylglycerolsn-glycerol-3-phosphate 3-phosphatidyltransferase (EC 2.7.8.5), encoded by IEC_RS14440 or WP_001052980.1. MetaNetX MNXR28719.
- H2O + Phosphatidylglycerophosphate (13-methyltetradecanoyl, iso-C15) → Phosphatidylglycerol (13-methyltetradecanoyl, iso-C15) + phosphate in the cytosol. isopentadecanoyl-Phosphatidylglycerophosphate phosphohydrolase (EC 3.1.3.27), encoded by WP_000665097.1 or (IEC_RS02645 or IEC_RS07520 or IEC_RS19690). MetaNetX MNXR28725.
- CDP-1,2-diisopentadecanoylglycerol (13-methyl-tetradecanoyl, iso-C15) + L-serine → CMP + H+ + Phosphatidylserine (13-methyl-tetradecanoyl, iso-C15) in the cytosol. isopentadecanoyl-CDPdiacylglycerol-serine O-phosphatidyltransferase (EC 2.7.8.8), encoded by WP_000285424.1 or IEC_RS03320 or WP_002047420.1 or IEC_RS01200. MetaNetX MNXR28686.
- H+ + Phosphatidylserine (13-methyl-tetradecanoyl, iso-C15) → CO2 + Phosphatidylethanolamine (13-methyl-tetradecanoyl, iso-C15) in the cytosol. isopentadecanoyl-phosphatidylserine decarboxylase (EC 4.1.1.65), encoded by WP_001254986.1 or IEC_RS17565. MetaNetX MNXR28692.
- Glycerol 3-phosphate + H+ + fa6coa,Iso-C16:0 CoA Isohexadecanoyl-CoA → 1-isohexadecanoyl-sn-glycerol 3-phosphate (14-methyl-pentadecanoyl, iso-C16) + CoA in the cytosol. isohexadecanoyl-glycerol-3-phosphate O-acyltransferase (EC 2.3.1.15), encoded by (WP_000258971.1 or WP_000610842.1) or (IEC_RS14790 and IEC_RS13410). MetaNetX MNXR28667.
- 1-isohexadecanoyl-sn-glycerol 3-phosphate (14-methyl-pentadecanoyl, iso-C16) + fa6coa,Iso-C16:0 CoA Isohexadecanoyl-CoA → CoA + H+ + 1,2-diisohexadecanoyl-sn-glycerol 3-phosphate (14-methyl-pentadecanoyl, iso-C16) in the cytosol. isohexadecanoyl-1-acylglycerol-3-phosphate O-acyltransferase (EC 2.3.1.51), encoded by WP_000616570.1 or IEC_RS24215 or IEC_RS07195 or WP_000277794.1. MetaNetX MNXR28676.
- CTP + H+ + 1,2-diisohexadecanoyl-sn-glycerol 3-phosphate (14-methyl-pentadecanoyl, iso-C16) → CDP-1,2-diisohexadecanoylglycerol (14-methyl-pentadecanoyl, iso-C16) + Diphosphate in the cytosol. isohexadecanoyl-phosphatidate cytidylyltransferase (EC 2.7.7.41), encoded by IEC_RS14635 or WP_000813595.1. MetaNetX MNXR80506.
- CDP-1,2-diisohexadecanoylglycerol (14-methyl-pentadecanoyl, iso-C16) + Glycerol 3-phosphate → CMP + H+ + Phosphatidylglycerophosphate (14-methylpentadecanoyl, iso-C16) in the cytosol. isohexadecanoyl-CDPdiacylglycerolsn-glycerol-3-phosphate 3-phosphatidyltransferase (EC 2.7.8.5), encoded by IEC_RS14440 or WP_001052980.1. MetaNetX MNXR28721.
- H2O + Phosphatidylglycerophosphate (14-methylpentadecanoyl, iso-C16) → Phosphatidylglycerol (14-methylpentadecanoyl, iso-C16) + phosphate in the cytosol. isohexadecanoyl-Phosphatidylglycerophosphate phosphohydrolase (EC 3.1.3.27), encoded by WP_000665097.1 or (IEC_RS19690 or IEC_RS07520 or IEC_RS02645). MetaNetX MNXR28727.
- CDP-1,2-diisohexadecanoylglycerol (14-methyl-pentadecanoyl, iso-C16) + L-serine → CMP + H+ + Phosphatidylserine (14-methyl-pentadecanoyl, iso-C16) in the cytosol. isohexadecanoyl-CDPdiacylglycerol-serine O-phosphatidyltransferase (EC 2.7.8.8), encoded by IEC_RS01200 or WP_002047420.1 or IEC_RS03320 or WP_000285424.1. MetaNetX MNXR28688.
- H+ + Phosphatidylserine (14-methyl-pentadecanoyl, iso-C16) → CO2 + Phosphatidylethanolamine (14-methyl-pentadecanoyl, iso-C16) in the cytosol. isohexadecanoyl-phosphatidylserine decarboxylase (EC 4.1.1.65), encoded by IEC_RS17565 or WP_001254986.1. MetaNetX MNXR28694.
- Glycerol 3-phosphate + fa11coa, Iso-C17:0 CoA Isoheptadecanoyl-CoA → 1-isoheptadecanoyl-sn-glycerol 3-phosphate (15-methyl-hexadecanoyl, iso-C17) + CoA in the cytosol. isoheptadecanoyl-glycerol-3-phosphate O-acyltransferase (EC 2.3.1.15), encoded by (WP_000258971.1 or WP_000610842.1) or (IEC_RS13410 and IEC_RS14790). MetaNetX MNXR28662.
- 1-isoheptadecanoyl-sn-glycerol 3-phosphate (15-methyl-hexadecanoyl, iso-C17) + fa11coa, Iso-C17:0 CoA Isoheptadecanoyl-CoA → CoA + 1,2-diisoheptadecanoyl-sn-glycerol 3-phosphate (15-methyl-hexadecanoyl, iso-C17) in the cytosol. isoheptadecanoyl-1-acylglycerol-3-phosphate O-acyltransferase (EC 2.3.1.51), encoded by IEC_RS07195 or WP_000277794.1 or WP_000616570.1 or IEC_RS24215. MetaNetX MNXR28672.
- CTP + H+ + 1,2-diisoheptadecanoyl-sn-glycerol 3-phosphate (15-methyl-hexadecanoyl, iso-C17) → CDP-1,2-diisoheptadecanoylglycerol (15-methyl-hexadecanoyl, iso-C17) + Diphosphate in the cytosol. isoheptadecanoyl-phosphatidate cytidylyltransferase (EC 2.7.7.41), encoded by WP_000813595.1 or IEC_RS14635. MetaNetX MNXR80501.
- CDP-1,2-diisoheptadecanoylglycerol (15-methyl-hexadecanoyl, iso-C17) + Glycerol 3-phosphate → CMP + H+ + Phosphatidylglycerophosphate (15-methyl-hexadecanoyl, iso-C17) in the cytosol. isoheptadecanoyl-CDPdiacylglycerolsn-glycerol-3-phosphate 3-phosphatidyltransferase (EC 2.7.8.5), encoded by IEC_RS14440 or WP_001052980.1. MetaNetX MNXR28716.
- H2O + Phosphatidylglycerophosphate (15-methyl-hexadecanoyl, iso-C17) → Phosphatidylglycerol (15-methyl-hexadecanoyl, iso-C17) + phosphate in the cytosol. isoheptadecanoyl-Phosphatidylglycerophosphate phosphohydrolase (EC 3.1.3.27), encoded by WP_000665097.1 or (IEC_RS02645 or IEC_RS19690 or IEC_RS07520). MetaNetX MNXR28722.
- CDP-1,2-diisoheptadecanoylglycerol (15-methyl-hexadecanoyl, iso-C17) + L-serine → CMP + H+ + Phosphatidylserine (15-methyl-hexadecanoyl, iso-C17) in the cytosol. isoheptadecanoyl-CDPdiacylglycerol-serine O-phosphatidyltransferase (EC 2.7.8.8), encoded by WP_000285424.1 or IEC_RS03320 or IEC_RS01200 or WP_002047420.1. MetaNetX MNXR28683.
- H+ + Phosphatidylserine (15-methyl-hexadecanoyl, iso-C17) → CO2 + Phosphatidylethanolamine (15-methyl-hexadecanoyl, iso-C17) in the cytosol. isoheptadecanoyl-phosphatidylserine decarboxylase (EC 4.1.1.65), encoded by WP_001254986.1 or IEC_RS17565. MetaNetX MNXR28689.
- H2O + 1,2-diisoheptadecanoyl-sn-glycerol 3-phosphate (15-methyl-hexadecanoyl, iso-C17) → 1,2-Diisoheptadecanoyl-sn-glycerol + phosphate in the cytosol. isoheptadecanoyl-phosphatidic acid phosphatase (EC 3.1.3.4), no gene assigned. MetaNetX MNXR28695.
- 1,2-Diisoheptadecanoyl-sn-glycerol + ATP → ADP + H+ + 1,2-diisoheptadecanoyl-sn-glycerol 3-phosphate (15-methyl-hexadecanoyl, iso-C17) in the cytosol. isoheptadecanoyl-Diacylglycerol kinase (EC 2.7.1.107), encoded by WP_000977668.1 or IEC_RS17385 or WP_000085758.1 or WP_000715513.1. MetaNetX MNXR28710.
- CTP + Glycerol 3-phosphate + H+ → CDPglycerol + Diphosphate in the cytosol. glycerol-3-phosphate cytidylyltransferase (EC 2.7.7.39), no gene assigned. MetaNetX MNXR99874.
- Glycerol 3-phosphate + NAD+ ⇌ Dihydroxyacetone phosphate + H+ + NADH in the cytosol. Glycerol-3-Phosphate Dehydrogenase (NAD) (EC 1.1.1.94), encoded by IEC_RS03750 or IEC_RS03750. MetaNetX MNXR2438.
- Dihydroxyacetone phosphate + H2O → glycerone + phosphate in the cytosol. Alkaline Phosphatase (EC 3.1.3.1), encoded by WP_000418929.1 or WP_000434869.1 or WP_000435005.1 or IEC_RS17605 or WP_000085634.1 or WP_000714919.1 or WP_000455364.1. MetaNetX MNXR662.
- ATP + glycerone → ADP + Dihydroxyacetone phosphate + H+ in the cytosol. dihydroxyacetone kinase (EC 2.7.1.29), encoded by WP_001164446.1 or IEC_RS21995. MetaNetX MNXR1537.
- Acyl coenzyme A + Dihydroxyacetone phosphate ⇌ 1-acylglycerone 3-phosphate(2-) + CoA + H+ in the cytosol. Acyl-CoA:glycerone-phosphate O-acyltransferase, encoded by WP_001121528.1 or IEC_RS22735.
- Glycerol 3-phosphate + NADP+ → Dihydroxyacetone phosphate + H+ + NADPH in the cytosol. glycerol-3-phosphate dehydrogenase (NADP) (EC 1.1.1.94), encoded by IEC_RS03750 or IEC_RS03750. Rhea 11099; KEGG R00844; MetaNetX MNXR99877.
- Glycerol 3-phosphate + Ubiquinone-8 → Dihydroxyacetone phosphate + Ubiquinol-8 in the cytosol. glycerol-3-phosphate dehydrogenase (ubiquinone-8) (EC 1.1.99.5), encoded by WP_000672820.1. MetaNetX MNXR69074.
- Glycerol 3-phosphate + Menaquinone 8 → Dihydroxyacetone phosphate + Menaquinol 8 in the cytosol. glycerol-3-phosphate dehydrogenase (menaquinone-8) (EC 1.1.99.5), encoded by IEC_RS01500. MetaNetX MNXR26706.
- 2-Demethylmenaquinone 8 + Glycerol 3-phosphate → 2-Demethylmenaquinol 8 + Dihydroxyacetone phosphate in the cytosol. glycerol-3-phosphate dehydrogenase (demethylmenaquinone-8) (EC 1.1.99.5), encoded by IEC_RS01500. MetaNetX MNXR69075.
- FAD + Glycerol 3-phosphate → Dihydroxyacetone phosphate + FADH2 in the cytosol. glycerol 3 phosphate dehydrogenase FAD irreversible, encoded by IEC_RS01500 or WP_000672820.1.
- CDP-1,2-ditetradecanoylglycerol + L-serine → CMP + H+ + phosphatidylserine (ditetradecanoyl, n-C14:0) in the cytosol. Phosphatidylserine syntase (n-C14:0) (EC 2.7.8.8), encoded by IEC_RS01200 or WP_002047420.1 or WP_000285424.1 or IEC_RS03320. MetaNetX MNXR69813.
- H+ + phosphatidylserine (ditetradecanoyl, n-C14:0) → CO2 + phosphatidylethanolamine (ditetradecanoyl, n-C14:0) in the cytosol. Phosphatidylserine decarboxylase (n-C14:0) (EC 4.1.1.65), encoded by WP_001254986.1 or IEC_RS17565. MetaNetX MNXR69802.
- 1,2-Dianteisopentadecanoyl-sn-glycerol + UDPglucose ⇌ H+ + Monoglucosyl-1,2 dianteisopentadecanoylglycerol + UDP in the cytosol. anteisopentadecanoyl-UDP-glucosyltransferase (monoglucosyl), encoded by IEC_RS25535. MetaNetX MNXR80532.
- Monoglucosyl-1,2 dianteisopentadecanoylglycerol + UDPglucose ⇌ Diglucosyl-1,2 dianteisopentadecanoylglycerol + H+ + UDP in the cytosol. anteisopentadecanoyl-UDP-glucosyltransferase (diglucosyl), encoded by IEC_RS25535. MetaNetX MNXR80523.
- Acetyl-CoA + H2O + 2,3,4,5-Tetrahydrodipicolinate ⇌ N Acetyl L 2 amino 6 oxopimelate + CoA in the cytosol. apolipoprotein N acyl transferase (EC 2.3.1.-), encoded by 1053188.3.3274.peg. MetaNetX MNXR7835.
- ATP + CoA + Pimelate → AMP + Pimeloyl-CoA + Diphosphate in the cytosol. 6-carboxyhexanoate-CoA ligase (EC 6.2.1.14), no gene assigned. MetaNetX MNXR1141.
- CTP + D-Fructose 6-phosphate ⇌ CDP + D-Fructose 1,6-bisphosphate + H+ in the cytosol. CTP:D-fructose-6-phosphate 1-phosphotransferase, encoded by IEC_RS23265 or WP_000148219.1 or IEC_RS23260.
- D-Galactosyldiacylglycerol + 2 H2O ⇌ Galactosylglycerol + 2 R total + 2 H+ in the cytosol. 1,2-Diacyl-3-beta-D-galactosyl-sn-glycerol acylhydrolase, encoded by IEC_RS08870.
- 1,2-Diacyl-sn-glycerol (didodecanoyl, n-C12:0) + ATP → ADP + H+ + 1,2-didodecanoyl-sn-glycerol 3-phosphate in the cytosol. diacylglycerol kinase (n-C12:0) (EC 2.7.1.107), encoded by IEC_RS17385 or WP_000977668.1 or WP_000715513.1 or WP_000085758.1. MetaNetX MNXR94179.
- 1,2-Diacyl-sn-glycerol (ditetradecanoyl, n-C14:0) + ATP → ADP + H+ + 1,2-ditetradecanoyl-sn-glycerol 3-phosphate in the cytosol. diacylglycerol kinase (n-C14:0) (EC 2.7.1.107), encoded by WP_000977668.1 or IEC_RS17385 or WP_000715513.1 or WP_000085758.1. MetaNetX MNXR94180.
- 1,2-Diacyl-sn-glycerol (ditetradec-7-enoyl, n-C14:1) + ATP → ADP + H+ + 1,2-ditetradec-7-enoyl-sn-glycerol 3-phosphate in the cytosol. diacylglycerol kinase (n-C14:1) (EC 2.7.1.107), encoded by WP_000977668.1 or IEC_RS17385 or WP_000715513.1 or WP_000085758.1. MetaNetX MNXR94181.
- 1,2-Diacyl-sn-glycerol (dihexadecanoyl, n-C16:0) + ATP → ADP + H+ + 1,2-dihexadecanoyl-sn-glycerol 3-phosphate in the cytosol. diacylglycerol kinase (n-C16:0) (EC 2.7.1.107), encoded by IEC_RS17385 or WP_000977668.1 or WP_000085758.1 or WP_000715513.1. MetaNetX MNXR82117.
- 1,2-Diacyl-sn-glycerol (dihexadec-9-enoyl, n-C16:1) + ATP → ADP + H+ + 1,2-dihexadec-9-enoyl-sn-glycerol 3-phosphate in the cytosol. diacylglycerol kinase (n-C16:1) (EC 2.7.1.107), encoded by WP_000977668.1 or IEC_RS17385 or WP_000715513.1 or WP_000085758.1. MetaNetX MNXR94182.
- 1,2-Diacyl-sn-glycerol (dioctadec-11-enoyl, n-C18:1) + ATP → ADP + H+ + 1,2-dioctadec-11-enoyl-sn-glycerol 3-phosphate in the cytosol. diacylglycerol kinase (n-C18:1) (EC 2.7.1.107), encoded by WP_000715513.1 or WP_000085758.1 or IEC_RS17385 or WP_000977668.1. MetaNetX MNXR94184.
- (2-Aminoethyl)phosphonate + CTP + H+ → CMP-2-aminoethylphosphonate + Diphosphate in the cytosol. Ethanolamine-Phosphate Cytidylyltransferase (EC 2.7.7.14), encoded by IEC_RS17535.
- sn-Glycero-3-phosphocholine + H2O → Choline + Glycerol 3-phosphate + H+ in the cytosol. Glycerophosphodiester Phosphodiesterase (Glycerophosphocholine) (EC 3.1.4.2, 3.1.4.46), encoded by (IEC_RS22580 or IEC_RS16715 or WP_001226355.1 or WP_001164746.1 or WP_000724033.1 or IEC_RS26015) or (IEC_RS12930 or IEC_RS09175). Rhea 16064; KEGG R01030; MetaNetX MNXR100410.
- Choline + NADP+ ⇌ betaine aldehyde + H+ + NADPH in the cytosol. Choline dehydrogenase (NADP), encoded by WP_001158488.1 or IEC_RS07310 or WP_000643938.1 or WP_000645240.1 or WP_001215031.1 or IEC_RS17720 or IEC_RS09090.
- cholesterol + Phosphatidylcholine → lysophosphatidylcholine + cholesterol ester in the cytosol. Phosphatidylcholine:Sterol O-Acyltransferase (EC 2.3.1.43), encoded by WP_001077303.1 or IEC_RS16470. Rhea 21207; KEGG R02114.
- 2-Acyl-Sn-Glycero-3-Phosphocholine ⇌ lysophosphatidylcholine in the cytosol. Lysolecithin 2,3-acylmutase, encoded by WP_000521472.1 or IEC_RS24025.
- 1-(1-Alkenyl)-Sn-Glycero-3-Phosphoethanolamine + H2O → 1-(1-Alkenyl)-Sn-Glycerol + O-phosphonatoethanaminium(1-) + H+ in the cytosol. Lysoplasmalogen Ethanolamine Phosphohydrolase (EC 3.1.4.38), encoded by WP_000837526.1. Rhea 36202; KEGG R07380.
- CTP + O-phosphonatoethanaminium(1-) + H+ → CDP-ethanolamine(1-) + Diphosphate in the cytosol. Phosphoethanolamine Cytidyltransferase (EC 2.7.7.14), encoded by IEC_RS17535. Rhea 24595; KEGG R02038; MetaNetX MNXR102498.
- 1-alkyl 2-acylglycerol + CDP-ethanolamine(1-) + H+ → 1-alkyl 2-acylglycerol 3-phosphoethanolamine + CMP + H2O in the cytosol. Alkyl Acylglycerol Phosphoethanolamine Transferase, encoded by IEC_RS15095 or WP_000893065.1.
- 1,2-Dianteisopentadecanoyl-sn-glycerol + ATP → ADP + H+ + 1,2-dianteisopentadecanoyl-sn-glycerol 3-phosphate (12-methyl-tetradecanoyl, anteiso-C15) in the cytosol. anteisopentadecanoyl-Diacylglycerol kinase (EC 2.7.1.107), encoded by WP_000977668.1 or IEC_RS17385 or WP_000715513.1 or WP_000085758.1. MetaNetX MNXR28714.
- 1,2-Diisohexadecanoyl-sn-glycerol + ATP → ADP + H+ + 1,2-diisohexadecanoyl-sn-glycerol 3-phosphate (14-methyl-pentadecanoyl, iso-C16) in the cytosol. isohexadecanoyl-Diacylglycerol kinase (EC 2.7.1.107), encoded by IEC_RS17385 or WP_000977668.1 or WP_000085758.1 or WP_000715513.1. MetaNetX MNXR28715.
- 1,2-Diisopentadecanoyl-sn-glycerol + ATP → ADP + H+ + 1,2-diisopentadecanoyl-sn-glycerol 3-phosphate (13-methyl-tetradecanoyl, iso-C15) in the cytosol. isopentadecanoyl-Diacylglycerol kinase (EC 2.7.1.107), encoded by WP_000977668.1 or IEC_RS17385 or WP_000085758.1 or WP_000715513.1. MetaNetX MNXR28713.
- 1,2-Diisotetradecanoyl-sn-glycerol + ATP → ADP + H+ + 1,2-diisotetradecanoyl-sn-glycerol 3-phosphate (12-methyl-tridecanoyl, iso-C14) in the cytosol. isotetradecanoyl-Diacylglycerol kinase (EC 2.7.1.107), encoded by IEC_RS17385 or WP_000977668.1 or WP_000715513.1 or WP_000085758.1. MetaNetX MNXR28712.
- 1-Acyl-sn-glycero-3-phosphoethanolamine (n-C12:0) + H2O → laurate + sn-Glycero-3-phosphoethanolamine + H+ in the cytosol. Lysophospholipase L1 (2-acylglycerophosphoethanolamine, n-C12:0) (EC 3.1.1.5), encoded by IEC_RS19680 or IEC_RS05155. MetaNetX MNXR94194.
- sn-Glycero-3-phosphoethanolamine + H2O → Ethanolamine + Glycerol 3-phosphate + H+ in the cytosol. Glycerophosphodiester phosphodiesterase (Glycerophosphoethanolamine) (EC 3.1.4.46), encoded by (IEC_RS16715 or IEC_RS22580 or IEC_RS26015 or WP_001164746.1 or WP_000724033.1 or WP_001226355.1) or (IEC_RS12930 or IEC_RS09175). MetaNetX MNXR2803.
- 1-Acyl-sn-glycero-3-phosphoethanolamine (n-C14:0) + H2O → sn-Glycero-3-phosphoethanolamine + H+ + tetradecanoate (n-C14:0) in the cytosol. Lysophospholipase L1 (2-acylglycerophosphoethanolamine, n-C14:0) (EC 3.1.1.5), encoded by IEC_RS19680 or IEC_RS05155. MetaNetX MNXR3277.
- 1-Acyl-sn-glycero-3-phosphoethanolamine (n-C14:1) + H2O → sn-Glycero-3-phosphoethanolamine + H+ + tetradecenoate (n-C14:1) in the cytosol. Lysophospholipase L1 (2-acylglycerophosphoethanolamine, n-C14:1) (EC 3.1.1.5), encoded by IEC_RS19680 or IEC_RS05155. MetaNetX MNXR94195.
- 1-Acyl-sn-glycero-3-phosphoethanolamine (n-C16:0) + H2O → sn-Glycero-3-phosphoethanolamine + H+ + Hexadecanoate (n-C16:0) in the cytosol. Lysophospholipase L1 (2-acylglycerophosphoethanolamine, n-C16:0) (EC 3.1.1.5), encoded by IEC_RS19680 or IEC_RS05155. MetaNetX MNXR3279.
- 1-Acyl-sn-glycero-3-phosphoethanolamine (n-C16:1) + H2O → sn-Glycero-3-phosphoethanolamine + H+ + Hexadecenoate (n-C16:1) in the cytosol. Lysophospholipase L1 (2-acylglycerophosphoethanolamine, n-C16:1) (EC 3.1.1.5), encoded by IEC_RS19680 or IEC_RS05155. MetaNetX MNXR94196.
- 1-Acyl-sn-glycero-3-phosphoethanolamine (n-C18:0) + H2O → sn-Glycero-3-phosphoethanolamine + H+ + octadecanoate (n-C18:0) in the cytosol. Lysophospholipase L1 (2-acylglycerophosphoethanolamine, n-C18:0) (EC 3.1.1.5), encoded by IEC_RS05155 or IEC_RS19680. MetaNetX MNXR80382.
- 1-Acyl-sn-glycero-3-phosphoethanolamine (n-C18:1) + H2O → sn-Glycero-3-phosphoethanolamine + H+ + octadecenoate (n-C18:1) in the cytosol. Lysophospholipase L1 (2-acylglycerophosphoethanolamine, n-C18:1) (EC 3.1.1.5), encoded by IEC_RS05155 or IEC_RS19680. MetaNetX MNXR80383.
- 1-Acyl-sn-glycero-3-phosphoglycerol (n-C12:0) + H2O → laurate + Glycerophosphoglycerol + H+ in the cytosol. Lysophospholipase L1 (2-acylglycerophosphoglycerol, n-C12:0) (EC 3.1.1.5), encoded by IEC_RS05155 or IEC_RS19680. MetaNetX MNXR94197.
- Glycerophosphoglycerol + H2O → Glycerol 3-phosphate + Glycerol + H+ in the cytosol. Glycerophosphodiester phosphodiesterase (Glycerophosphoglycerol) (EC 3.1.4.46), encoded by (IEC_RS16715 or IEC_RS22580 or IEC_RS26015 or WP_001164746.1 or WP_000724033.1 or WP_001226355.1) or (IEC_RS12930 or IEC_RS09175). MetaNetX MNXR69183.
- 1-Acyl-sn-glycero-3-phosphoglycerol (n-C14:0) + H2O → Glycerophosphoglycerol + H+ + tetradecanoate (n-C14:0) in the cytosol. Lysophospholipase L1 (2-acylglycerophosphoglycerol, n-C14:0) (EC 3.1.1.5), encoded by IEC_RS05155 or IEC_RS19680. MetaNetX MNXR94198.
- 1-Acyl-sn-glycero-3-phosphoglycerol (n-C14:1) + H2O → Glycerophosphoglycerol + H+ + tetradecenoate (n-C14:1) in the cytosol. Lysophospholipase L1 (2-acylglycerophosphoglycerol, n-C14:1) (EC 3.1.1.5), encoded by IEC_RS19680 or IEC_RS05155. MetaNetX MNXR94199.
- 1-Acyl-sn-glycero-3-phosphoglycerol (n-C16:0) + H2O → Glycerophosphoglycerol + H+ + Hexadecanoate (n-C16:0) in the cytosol. Lysophospholipase L1 (2-acylglycerophosphoglycerol, n-C16:0) (EC 3.1.1.5), encoded by IEC_RS05155 or IEC_RS19680. MetaNetX MNXR94200.
- 1-Acyl-sn-glycero-3-phosphoglycerol (n-C16:1) + H2O → Glycerophosphoglycerol + H+ + Hexadecenoate (n-C16:1) in the cytosol. Lysophospholipase L1 (2-acylglycerophosphoglycerol, n-C16:1) (EC 3.1.1.5), encoded by IEC_RS05155 or IEC_RS19680. MetaNetX MNXR94201.
- 1-Acyl-sn-glycero-3-phosphoglycerol (n-C18:0) + H2O → Glycerophosphoglycerol + H+ + octadecanoate (n-C18:0) in the cytosol. Lysophospholipase L1 (2-acylglycerophosphoglycerol, n-C18:0) (EC 3.1.1.5), encoded by IEC_RS19680 or IEC_RS05155. MetaNetX MNXR94202.
- 1-Acyl-sn-glycero-3-phosphoglycerol (n-C18:1) + H2O → Glycerophosphoglycerol + H+ + octadecenoate (n-C18:1) in the cytosol. Lysophospholipase L1 (2-acylglycerophosphoglycerol, n-C18:1) (EC 3.1.1.5), encoded by IEC_RS05155 or IEC_RS19680. MetaNetX MNXR69346.
- 2-dodecanoyl-sn-glycerol 3-phosphate + H2O → laurate + Glycerol 3-phosphate + 2 H+ in the cytosol. Lysophospholipase L2 (2-acylglycerophosphotidate, n-C12:0) (EC 3.1.1.5), encoded by IEC_RS05155 or IEC_RS19680. MetaNetX MNXR69347.
- 2-tetradecanoyl-sn-glycerol 3-phosphate + H2O → Glycerol 3-phosphate + 2 H+ + tetradecanoate (n-C14:0) in the cytosol. Lysophospholipase L2 (2-acylglycerophosphotidate, n-C14:0) (EC 3.1.1.5), encoded by IEC_RS19680 or IEC_RS05155. MetaNetX MNXR69348.
- 2-tetradec-7-enoyl-sn-glycerol 3-phosphate + H2O → Glycerol 3-phosphate + 2 H+ + tetradecenoate (n-C14:1) in the cytosol. Lysophospholipase L2 (2-acylglycerophosphotidate, n-C14:1) (EC 3.1.1.5), encoded by IEC_RS05155 or IEC_RS19680. MetaNetX MNXR69349.
- 2-hexadecanoyl-sn-glycerol 3-phosphate + H2O → Glycerol 3-phosphate + 2 H+ + Hexadecanoate (n-C16:0) in the cytosol. Lysophospholipase L2 (2-acylglycerophosphotidate, n-C16:0) (EC 3.1.1.5), encoded by IEC_RS19680 or IEC_RS05155. MetaNetX MNXR83224.
- 2-hexadec-9-enoyl-sn-glycerol 3-phosphate + H2O → Glycerol 3-phosphate + 2 H+ + Hexadecenoate (n-C16:1) in the cytosol. Lysophospholipase L2 (2-acylglycerophosphotidate, n-C16:1) (EC 3.1.1.5), encoded by IEC_RS19680 or IEC_RS05155. MetaNetX MNXR80385.
- 2-octadecanoyl-sn-glycerol 3-phosphate + H2O → Glycerol 3-phosphate + 2 H+ + octadecanoate (n-C18:0) in the cytosol. Lysophospholipase L2 (2-acylglycerophosphotidate, n-C18:0) (EC 3.1.1.5), encoded by IEC_RS19680 or IEC_RS05155. MetaNetX MNXR83225.
- 2-octadec-11-enoyl-sn-glycerol 3-phosphate + H2O → Glycerol 3-phosphate + 2 H+ + octadecenoate (n-C18:1) in the cytosol. Lysophospholipase L2 (2-acylglycerophosphotidate, n-C18:1) (EC 3.1.1.5), encoded by IEC_RS05155 or IEC_RS19680. MetaNetX MNXR69352.
- 2-Acyl-sn-glycero-3-phosphoethanolamine (n-C12:0) + H2O → laurate + sn-Glycero-3-phosphoethanolamine + H+ in the cytosol. Lysophospholipase L2 (2-acylglycerophosphoethanolamine, n-C12:0) (EC 3.1.1.5), encoded by IEC_RS05155 or IEC_RS19680. MetaNetX MNXR94217.
- 2-Acyl-sn-glycero-3-phosphoethanolamine (n-C14:0) + H2O → sn-Glycero-3-phosphoethanolamine + H+ + tetradecanoate (n-C14:0) in the cytosol. Lysophospholipase L2 (2-acylglycerophosphoethanolamine, n-C14:0) (EC 3.1.1.5), encoded by IEC_RS05155 or IEC_RS19680. MetaNetX MNXR3312.
- 2-Acyl-sn-glycero-3-phosphoethanolamine (n-C14:1) + H2O → sn-Glycero-3-phosphoethanolamine + H+ + tetradecenoate (n-C14:1) in the cytosol. Lysophospholipase L2 (2-acylglycerophosphoethanolamine, n-C14:1) (EC 3.1.1.5), encoded by IEC_RS05155 or IEC_RS19680. MetaNetX MNXR94218.
- 2-Acyl-sn-glycero-3-phosphoethanolamine (n-C16:0) + H2O → sn-Glycero-3-phosphoethanolamine + H+ + Hexadecanoate (n-C16:0) in the cytosol. Lysophospholipase L2 (2-acylglycerophosphoethanolamine, n-C16:0) (EC 3.1.1.5), encoded by IEC_RS19680 or IEC_RS05155. MetaNetX MNXR69370.
- 2-Acyl-sn-glycero-3-phosphoethanolamine (n-C16:1) + H2O → sn-Glycero-3-phosphoethanolamine + H+ + Hexadecenoate (n-C16:1) in the cytosol. Lysophospholipase L2 (2-acylglycerophosphoethanolamine, n-C16:1) (EC 3.1.1.5), encoded by IEC_RS05155 or IEC_RS19680. MetaNetX MNXR94219.
- 2-Acyl-sn-glycero-3-phosphoethanolamine (n-C18:0) + H2O → sn-Glycero-3-phosphoethanolamine + H+ + octadecanoate (n-C18:0) in the cytosol. Lysophospholipase L2 (2-acylglycerophosphoethanolamine, n-C18:0) (EC 3.1.1.5), encoded by IEC_RS05155 or IEC_RS19680. MetaNetX MNXR69371.
- 2-Acyl-sn-glycero-3-phosphoethanolamine (n-C18:1) + H2O → sn-Glycero-3-phosphoethanolamine + H+ + octadecenoate (n-C18:1) in the cytosol. Lysophospholipase L2 (2-acylglycerophosphoethanolamine, n-C18:1) (EC 3.1.1.5), encoded by IEC_RS19680 or IEC_RS05155. MetaNetX MNXR94220.
- 2-Acyl-sn-glycero-3-phosphoglycerol (n-C12:0) + H2O → laurate + Glycerophosphoglycerol + H+ in the cytosol. Lysophospholipase L2 (2-acylglycerophosphoglycerol, n-C12:0) (EC 3.1.1.5), encoded by IEC_RS05155 or IEC_RS19680. MetaNetX MNXR94221.
- 2-Acyl-sn-glycero-3-phosphoglycerol (n-C14:0) + H2O → Glycerophosphoglycerol + H+ + tetradecanoate (n-C14:0) in the cytosol. Lysophospholipase L2 (2-acylglycerophosphoglycerol, n-C14:0) (EC 3.1.1.5), encoded by IEC_RS19680 or IEC_RS05155. MetaNetX MNXR94222.
- 2-Acyl-sn-glycero-3-phosphoglycerol (n-C14:1) + H2O → Glycerophosphoglycerol + H+ + tetradecenoate (n-C14:1) in the cytosol. Lysophospholipase L2 (2-acylglycerophosphoglycerol, n-C14:1) (EC 3.1.1.5), encoded by IEC_RS19680 or IEC_RS05155. MetaNetX MNXR94223.
- 2-Acyl-sn-glycero-3-phosphoglycerol (n-C16:0) + H2O → Glycerophosphoglycerol + H+ + Hexadecanoate (n-C16:0) in the cytosol. Lysophospholipase L2 (2-acylglycerophosphoglycerol, n-C16:0) (EC 3.1.1.5), encoded by IEC_RS19680 or IEC_RS05155. MetaNetX MNXR94224.
- 2-Acyl-sn-glycero-3-phosphoglycerol (n-C16:1) + H2O → Glycerophosphoglycerol + H+ + Hexadecenoate (n-C16:1) in the cytosol. Lysophospholipase L2 (2-acylglycerophosphoglycerol, n-C16:1) (EC 3.1.1.5), encoded by IEC_RS19680 or IEC_RS05155. MetaNetX MNXR94225.
- 2-Acyl-sn-glycero-3-phosphoglycerol (n-C18:0) + H2O → Glycerophosphoglycerol + H+ + octadecanoate (n-C18:0) in the cytosol. Lysophospholipase L2 (2-acylglycerophosphoglycerol, n-C18:0) (EC 3.1.1.5), encoded by IEC_RS19680 or IEC_RS05155. MetaNetX MNXR94226.
- 2-Acyl-sn-glycero-3-phosphoglycerol (n-C18:1) + H2O → Glycerophosphoglycerol + H+ + octadecenoate (n-C18:1) in the cytosol. Lysophospholipase L2 (2-acylglycerophosphoglycerol, n-C18:1) (EC 3.1.1.5), encoded by IEC_RS05155 or IEC_RS19680. MetaNetX MNXR94227.
- N-methylethanolaminium phosphate(1-) + CTP + H+ ⇌ CDP-N-methylethanolamine + Diphosphate in the cytosol. CTP:N-methylethanolamine-phosphate cytidylyltransferase, encoded by IEC_RS23620 or WP_000288308.1.

Subsystem: Glycerophospholipid metabolism